Urea cycle in Streptococcus sobrinus TCI 13
Subsystem of AGORA2 Streptococcus sobrinus TCI 13, a genome-scale metabolic model of Streptococcus sobrinus TCI 13, version 2.01. It holds 4 reactions and 3 genes.

- Acetyl-CoA + L-glutamate -> N-acetyl-L-glutamate(2-) + Coenzyme A + proton in the cytosol. N-acetylglutamate synthase (EC 2.3.1.1), encoded by IYW_RS0101290. MetaNetX MNXR30582.
- 2-acetamido-5-oxopentanoate + Nicotinamide adenine dinucleotide phosphate + hydrogenphosphate <-> N-acetyl-L-gamma-glutamyl phosphate(3-) + proton + Nicotinamide adenine dinucleotide phosphate - reduced in the cytosol. N-acetyl-g-glutamyl-phosphate reductase (EC 1.2.1.38), encoded by IYW_RS0101285. MetaNetX MNXR571.
- L-Glutamate 5-semialdehyde -> 1-Pyrroline-5-carboxylate + Water + proton in the cytosol. L-Glutamate 5-Semialdehyde Dehydratase (Spontaneous), no gene assigned. Rhea 28237; KEGG R03314; MetaNetX MNXR99897.
- Carbamoyl phosphate + Ornithine <-> L-citrulline + proton + hydrogenphosphate in the cytosol. ornithine carbamoyltransferase (EC 2.1.3.3), encoded by IYW_RS0107385. MetaNetX MNXR51003.

Genes: IYW_RS0101290, IYW_RS0101285, IYW_RS0107385